EMBL GEMs Acidobacterium capsulatum ATCC 51196: Methionine Metabolism
Organism: Acidobacterium capsulatum ATCC 51196
19 reactions and 11 genes.
The model file names no subsystems; reactions are grouped by the subsystem or pathway that their identifiers have in BiGG, VMH, KEGG or MetaCyc, so a group may be only a fragment of its pathway.

1. Homoserine O trans acetylase, EC 2.3.1.31
   Acetyl-CoA + L-Homoserine <=> CoA + O Acetyl L homoserine  (cytosol)

2. O acetylhomoserine  thiol  lyase, EC 2.5.1.49
   Hydrogen sulfide + O Acetyl L homoserine => Acetate + H+ + L-Homocysteine  (cytosol)
   Genes: WP_015896165.1

3. Adenosylhomocysteinase, EC 3.3.1.1
   S-Adenosyl-L-homocysteine + H2O <=> Adenosine + L-Homocysteine  (cytosol)
   Genes: WP_015897538.1

4. Cystathionine beta synthase, EC 4.2.1.22
   L-Homocysteine + L-Serine => L-Cystathionine + H2O  (cytosol)
   Genes: WP_015896166.1

5. Cystathionine g lyase, EC 4.4.1.1
   L-Cystathionine + H2O => 2-Oxobutanoate + L-Cysteine + Ammonium  (cytosol)
   Genes: WP_015896165.1

6. Metb1, EC 2.5.1.48
   L-Cysteine + O Acetyl L homoserine => Acetate + L-Cystathionine + H+  (cytosol)
   Genes: WP_015896165.1

7. O-succinylhomoserine lyase (L-cysteine), EC 2.5.1.48
   L-Cysteine + O-Succinyl-L-homoserine => L-Cystathionine + H+ + Succinate  (cytosol)
   Genes: WP_015896165.1

8. Homocysteine S-methyltransferase, EC 2.1.1.10
   S-Adenosyl-L-methionine + L-Homocysteine => S-Adenosyl-L-homocysteine + H+ + L-Methionine  (cytosol)
   Genes: WP_015896525.1

9. Cytosine 5 methyltransferase, EC 2.1.1.37
   S-Adenosyl-L-methionine + Cytosine <=> S-Adenosyl-L-homocysteine + H+ + 5-Methylcytosine  (cytosol)

10. Methionine adenosyltransferase, EC 2.5.1.6
   ATP + H2O + L-Methionine => S-Adenosyl-L-methionine + Phosphate + Diphosphate  (cytosol)
   Genes: WP_015896903.1

11. Methionine oxidation (spontaneous)
   Hydrogen peroxide + L-Methionine => H2O + L-Methionine Sulfoxide  (cytosol)
   Genes: none (spontaneous)

12. L-methionine-S-oxide reductase, EC 1.8.4.14
   L-Methionine Sulfoxide + Reduced thioredoxin => H2O + L-Methionine + Oxidized thioredoxin  (cytosol)
   Genes: WP_015897508.1

13. Methionine oxidation 2 (spontaneous)
   Hydrogen peroxide + L-Methionine => H2O + L-methionine-R-sulfoxide  (cytosol)
   Genes: none (spontaneous)

14. L-methionine-R-sulfoxide reductase, EC 1.8.4.14
   L-methionine-R-sulfoxide + Reduced thioredoxin => H2O + L-Methionine + Oxidized thioredoxin  (cytosol)
   Genes: (WP_012680632.1 and WP_015896926.1) or (WP_015896926.1 and WP_083770559.1)

15. Methionine synthase, EC 2.1.1.13
   5-Methyltetrahydrofolate + L-Homocysteine => H+ + L-Methionine + 5,6,7,8-Tetrahydrofolate  (cytosol)
   Genes: WP_015897981.1 or WP_015898370.1

16. METS, EC 2.1.1.13
   5-Methyltetrahydrofolate + L-Homocysteine => L-Methionine + 5,6,7,8-Tetrahydrofolate  (cytosol)
   Genes: WP_015897981.1

17. Homoserine O-succinyltransferase, EC 2.3.1.46
   L-Homoserine + Succinyl-CoA => CoA + O-Succinyl-L-homoserine  (cytosol)

18. O-succinylhomoserine lyase (H2S), EC 2.5.1.48
   Hydrogen sulfide + O-Succinyl-L-homoserine => H+ + L-Homocysteine + Succinate  (cytosol)
   Genes: WP_015896165.1

19. O succinylhomoserine lyase  elimination   reversible, EC 4.2.99.9
   H2O + O-Succinyl-L-homoserine => 2-Oxobutanoate + H+ + Ammonium + Succinate  (cytosol)
   Genes: WP_015896165.1